Path2Models BMID000000140825: Lysine degradation
Organism: Selenomonas sputigena (strain ATCC 35185 / DSM 20758 / VPI D19B-28)
4 reactions and 3 genes.
The model assigns no subsystems; reactions are grouped by the KEGG pathway of their KEGG reaction, so a group may be only a fragment of its pathway. Arrows are two-way because the pipeline did not curate directions.

reaction | equation | compartment | EC | gene rule | PMID
MNXR4761_i: N6-(L-1,3-Dicarboxypropyl)-L-lysine:NAD+ oxidoreductase (L-lysine-forming) | H2O + L-saccharopine + NAD(+) <-> H(+) + NADH(2-) + 2-oxoglutarate + L-lysinium(1+) | intracellular | 1.5.1.7 | Selsp_1259 | -
MNXR4762_i: N6-(L-1,3-Dicarboxypropyl)-L-lysine:NADP+ oxidoreductase (L-lysine-forming) | H2O + L-saccharopine + NADP(+) <-> H(+) + 2-oxoglutarate + NADPH + L-lysinium(1+) | intracellular | 1.5.1.7, 1.5.1.8 | Selsp_1259 | -
MNXR32776_i: N6-(L-1,3-Dicarboxypropyl)-L-lysine:NAD+ oxidoreductase | H2O + L-saccharopine + NAD(+) <-> H(+) + NADH(2-) + allysine zwitterion + L-glutamate | intracellular | 1.5.1.9 | MetaCyc_GCBU_1290_MONOMER | -
MNXR15177_i: D-Lysine:2-oxocarboxylate aminotransferase | a 2-oxocarboxylate + D-lysinium(1+) <-> a D-amino acid + 6-amino-2-oxohexanoic acid zwitterion | intracellular | 2.6.1.21 | Selsp_0990 | -

Genes: Selsp_1259, Selsp_0990, MetaCyc_GCBU_1290_MONOMER